Path2Models BMID000000140440: Fatty acid degradation
Organism: Helicobacter pylori (strain PeCan4)
2 reactions and 1 gene.
The model assigns no subsystems; reactions are grouped by the KEGG pathway of their KEGG reaction, so a group may be only a fragment of its pathway. Arrows are two-way because the pipeline did not curate directions.

1. butanoyl-CoA:acetyl-CoA C-butanoyltransferase, EC 2.3.1.155, 2.3.1.16, 2.3.1.9
   CoA + 3-oxohexanoyl-CoA <-> acetyl-CoA(4-) + butanoyl-CoA  (intracellular)
   Genes: HPPC_03330

2. Acetyl-CoA:acetyl-CoA C-acetyltransferase, EC 2.3.1.16, 2.3.1.9
   CoA + acetoacetyl-CoA(4-) <-> 2 acetyl-CoA(4-)  (intracellular)
   Genes: HPPC_03330